Path2Models BMID000000142406: Fatty acid degradation
Organism: Escherichia coli (strain ATCC 33849 / DSM 4235 / NCIB 12045 / K12 / DH1)
35 reactions and 20 genes.
The model assigns no subsystems; reactions are grouped by the KEGG pathway of their KEGG reaction, so a group may be only a fragment of its pathway. Arrows are two-way because the pipeline did not curate directions.

- H(+) + palmitoyl-CoA + FAD <-> H(+) + FADH2 + (E)-hexadec-2-enoyl-CoA in the intracellular. Palmitoyl-CoA:oxygen 2-oxidoreductase (EC 1.3.3.6, 1.3.8.7, 1.3.8.8, 1.3.8.9, 1.3.99.-, 1.3.99.13, 1.3.99.3), encoded by EcDH1_3386.
- H2O + (E)-hexadec-2-enoyl-CoA <-> (S)-3-hydroxypalmitoyl-CoA in the intracellular. (S)-3-Hydroxyhexadecanoyl-CoA hydro-lyase (EC 4.2.1.17, 4.2.1.74), encoded by EcDH1_1316 or EcDH1_2252 or EcDH1_4135.
- H(+) + NADH(2-) + 3-oxopalmitoyl-CoA(4-) <-> NAD(+) + (S)-3-hydroxypalmitoyl-CoA in the intracellular. (S)-3-Hydroxyhexadecanoyl-CoA:NAD+ oxidoreductase (EC 1.1.1.211, 1.1.1.35), encoded by EcDH1_1316 or EcDH1_4135.
- H(+) + NADH(2-) + acetoacetyl-CoA(4-) <-> (S)-3-hydroxybutanoyl-CoA(4-) + NAD(+) in the intracellular. (S)-3-Hydroxybutanoyl-CoA:NAD+ oxidoreductase (EC 1.1.1.157, 1.1.1.211, 1.1.1.35), encoded by EcDH1_1316 or EcDH1_4135 or EcDH1_2250.
- H2O + crotonoyl-CoA(4-) <-> (S)-3-hydroxybutanoyl-CoA(4-) in the intracellular. (S)-3-Hydroxybutanoyl-CoA hydro-lyase (EC 4.2.1.-, 4.2.1.116, 4.2.1.17, 4.2.1.55), encoded by EcDH1_1316 or EcDH1_2252 or EcDH1_4135.
- (R)-3-hydroxybutanoyl-CoA(4-) <-> (S)-3-hydroxybutanoyl-CoA(4-) in the intracellular. (S)-3-Hydroxybutanoyl-CoA 3-epimerase (EC 5.1.2.3), encoded by EcDH1_1316 or EcDH1_4135.
- H(+) + NADH(2-) + 3-oxohexanoyl-CoA <-> (S)-3-hydroxyhexanoyl-CoA + NAD(+) in the intracellular. (S)-hydroxyhexanoyl-CoA:NAD+ oxidoreductase (EC 1.1.1.211, 1.1.1.35), encoded by EcDH1_1316 or EcDH1_4135.
- H2O + trans-hex-2-enoyl-CoA <-> (S)-3-hydroxyhexanoyl-CoA in the intracellular. (S)-Hydroxyhexanoyl-CoA hydro-lyase (EC 4.2.1.-, 4.2.1.17, 4.2.1.74), encoded by EcDH1_1316 or EcDH1_2252 or EcDH1_4135.
- H(+) + NADH(2-) + 3-oxooctanoyl-CoA <-> (S)-3-hydroxyoctanoyl-CoA + NAD(+) in the intracellular. (S)-hydroxyoctanoyl-CoA:NAD+ oxidoreductase (EC 1.1.1.211, 1.1.1.35), encoded by EcDH1_1316 or EcDH1_4135.
- H2O + trans-oct-2-enoyl-CoA <-> (S)-3-hydroxyoctanoyl-CoA in the intracellular. (S)-Hydroxyoctanoyl-CoA hydro-lyase (EC 4.2.1.17, 4.2.1.74), encoded by EcDH1_1316 or EcDH1_2252 or EcDH1_4135.
- H(+) + NADH(2-) + 3-oxodecanoyl-CoA <-> (S)-3-hydroxydecanoyl-CoA + NAD(+) in the intracellular. (S)-hydroxydecanoyl-CoA:NAD+ oxidoreductase (EC 1.1.1.211, 1.1.1.35), encoded by EcDH1_1316 or EcDH1_4135.
- H2O + trans-dec-2-enoyl-CoA <-> (S)-3-hydroxydecanoyl-CoA in the intracellular. (S)-Hydroxydecanoyl-CoA hydro-lyase (EC 4.2.1.17, 4.2.1.74), encoded by EcDH1_1316 or EcDH1_2252 or EcDH1_4135.
- H(+) + NADH(2-) + 3-oxolauroyl-CoA <-> (S)-3-hydroxylauroyl-CoA + NAD(+) in the intracellular. (S)-3-hydroxydodecanoyl-CoA:NAD+ oxidoreductase (EC 1.1.1.211, 1.1.1.35), encoded by EcDH1_1316 or EcDH1_4135.
- H2O + trans-dodec-2-enoyl-CoA(4-) <-> (S)-3-hydroxylauroyl-CoA in the intracellular. (S)-3-Hydroxydodecanoyl-CoA hydro-lyase (EC 4.2.1.17, 4.2.1.74), encoded by EcDH1_1316 or EcDH1_2252 or EcDH1_4135.
- H(+) + NADH(2-) + aldehyde <-> NAD(+) + a primary alcohol in the intracellular. primary_alcohol:NAD+ oxidoreductase (EC 1.1.1.1, 1.1.1.71), encoded by EcDH1_0119 or EcDH1_2169 or EcDH1_2409 or EcDH1_3250.
- H(+) + NADH(2-) + 3-oxotetradecanoyl-CoA <-> (S)-3-hydroxytetradecanoyl-CoA + NAD(+) in the intracellular. (S)-3-Hydroxytetradecanoyl-CoA:NAD+ oxidoreductase (EC 1.1.1.211, 1.1.1.35), encoded by EcDH1_1316 or EcDH1_4135.
- H2O + trans-tetradec-2-enoyl-CoA <-> (S)-3-hydroxytetradecanoyl-CoA in the intracellular. (S)-3-Hydroxytetradecanoyl-CoA hydro-lyase (EC 4.2.1.17, 4.2.1.74), encoded by EcDH1_1316 or EcDH1_2252 or EcDH1_4135.
- H(+) + 2 a reduced rubredoxin + NAD(+) <-> NADH(2-) + 2 an oxidized rubredoxin in the intracellular. rubredoxin:NAD+ oxidoreductase (EC 1.18.1.1, 1.18.1.3, 1.18.1.4), encoded by EcDH1_1126.
- H2O + aldehyde + NAD(+) <-> 2 H(+) + NADH(2-) + fatty acid anion in the intracellular. Aldehyde:NAD+ oxidoreductase (EC 1.2.1.3, 1.2.1.5), encoded by MetaCyc_GJMW_121_MONOMER or MetaCyc_GJMW_1244_MONOMER or MetaCyc_GJMW_2168_MONOMER or MetaCyc_GJMW_2277_MONOMER or MetaCyc_GJMW_2393_MONOMER.
- H(+) + FADH2 + trans-dec-2-enoyl-CoA <-> H(+) + decanoyl-CoA + FAD in the intracellular. Decanoyl-CoA:(acceptor) 2,3-oxidoreductase (EC 1.3.3.6, 1.3.8.7, 1.3.8.8, 1.3.99.-, 1.3.99.13, 1.3.99.3), encoded by EcDH1_3386.
- CoA + 3-oxolauroyl-CoA <-> acetyl-CoA(4-) + decanoyl-CoA in the intracellular. Decanoyl-CoA:acetyl-CoA C-acyltransferase (EC 2.3.1.155, 2.3.1.16, 2.3.1.9), encoded by EcDH1_1315.
- CoA + 3-oxohexanoyl-CoA <-> acetyl-CoA(4-) + butanoyl-CoA in the intracellular. butanoyl-CoA:acetyl-CoA C-butanoyltransferase (EC 2.3.1.155, 2.3.1.16, 2.3.1.9), encoded by EcDH1_0846 or EcDH1_1434 or EcDH1_1315.
- CoA + 3-oxooctanoyl-CoA <-> acetyl-CoA(4-) + hexanoyl-CoA in the intracellular. Hexanoyl-CoA:acetyl-CoA C-acyltransferase (EC 2.3.1.155, 2.3.1.16, 2.3.1.9), encoded by EcDH1_1315.
- CoA + 3-oxodecanoyl-CoA <-> acetyl-CoA(4-) + octanoyl-CoA(4-) in the intracellular. Octanoyl-CoA:acetyl-CoA C-acyltransferase (EC 2.3.1.155, 2.3.1.16, 2.3.1.9), encoded by EcDH1_1315.
- CoA + 3-oxotetradecanoyl-CoA <-> acetyl-CoA(4-) + lauroyl-CoA(4-) in the intracellular. Lauroyl-CoA:acetyl-CoA C-acyltransferase (EC 2.3.1.155, 2.3.1.16, 2.3.1.9), encoded by EcDH1_1315.
- CoA + 3-oxopalmitoyl-CoA(4-) <-> acetyl-CoA(4-) + myristoyl-CoA(4-) in the intracellular. myristoyl-CoA:acetylCoA C-myristoyltransferase (EC 2.3.1.155, 2.3.1.16, 2.3.1.9), encoded by EcDH1_1315.
- CoA + acetoacetyl-CoA(4-) <-> 2 acetyl-CoA(4-) in the intracellular. Acetyl-CoA:acetyl-CoA C-acetyltransferase (EC 2.3.1.16, 2.3.1.9), encoded by EcDH1_0846 or EcDH1_1434.
- H(+) + myristoyl-CoA(4-) + FAD <-> H(+) + FADH2 + trans-tetradec-2-enoyl-CoA in the intracellular. Tetradecanoyl-CoA:(acceptor) 2,3-oxidoreductase (EC 1.3.3.6, 1.3.8.7, 1.3.8.8, 1.3.8.9, 1.3.99.-, 1.3.99.13, 1.3.99.3), encoded by EcDH1_3386.
- H(+) + lauroyl-CoA(4-) + FAD <-> H(+) + FADH2 + trans-dodec-2-enoyl-CoA(4-) in the intracellular. Lauroyl-CoA:(acceptor) 2,3-oxidoreductase (EC 1.3.3.6, 1.3.8.7, 1.3.8.8, 1.3.99.-, 1.3.99.13, 1.3.99.3), encoded by EcDH1_3386.
- H(+) + octanoyl-CoA(4-) + FAD <-> H(+) + FADH2 + trans-oct-2-enoyl-CoA in the intracellular. Octanoyl-CoA:oxygen 2-oxidoreductase (EC 1.3.3.6, 1.3.8.7, 1.3.8.8, 1.3.99.-, 1.3.99.13, 1.3.99.3), encoded by EcDH1_3386.
- H(+) + FADH2 + trans-hex-2-enoyl-CoA <-> H(+) + hexanoyl-CoA + FAD in the intracellular. Hexanoyl-CoA:(acceptor) 2,3-oxidoreductase (EC 1.3.3.6, 1.3.8.1, 1.3.8.7, 1.3.8.8, 1.3.99.-, 1.3.99.13, 1.3.99.2, 1.3.99.3), encoded by EcDH1_3386.
- H(+) + crotonoyl-CoA(4-) + FADH2 <-> H(+) + butanoyl-CoA + FAD in the intracellular. Butanoyl-CoA:oxygen 2-oxidoreductase (EC 1.3.3.6, 1.3.8.1, 1.3.8.7, 1.3.99.-, 1.3.99.2, 1.3.99.3), encoded by EcDH1_3386.
- ATP + oleate + holo-[acyl-carrier protein] <-> diphosphate(3-) + AMP + acyl-[acyl-carrier protein] in the intracellular. Long-chain-fatty-acid:[acyl-carrier-protein] ligase (AMP-forming) (EC 6.2.1.20), encoded by EcDH1_0854.
- diphosphate(3-) + AMP + palmitoyl-CoA <-> palmitate + CoA + ATP in the intracellular. Palmitate:CoA ligase (AMP-forming) (EC 6.2.1.12, 6.2.1.3), encoded by EcDH1_1838.
- trans,cis-Lauro-2,6-dienoyl-CoA <-> cis,cis-3,6-Dodecadienoyl-CoA in the intracellular. cis,cis-3,6-Dodecadienoyl-CoA delta3-cis-delta2-trans-isomerase (EC 5.3.3.8), encoded by EcDH1_1316 or EcDH1_4135.